1490.0 (lanl/friendlyNets): Ubiquinone and other terpenoid-quinone biosynthesis
Organism: Paraclostridium bifermentans
11 reactions and 4 genes.
The model file names no subsystems; reactions are grouped by the subsystem or pathway that their identifiers have in BiGG, VMH, KEGG or MetaCyc, so a group may be only a fragment of its pathway.

- 2-Oxoglutarate + L-Tyrosine <-> L-Glutamate + p-hydroxyphenylpyruvate in the cytosol. L-Tyrosine:2-oxoglutarate aminotransferase (EC 2.6.1.1, 2.6.1.5, 2.6.1.57), encoded by WP_150887024.1 or WP_150886389.1 or WP_150887024.1 or WP_150887239.1 or WP_021430350.1 or WP_150887024.1.
- Chorismate -> 4-Hydroxybenzoate + Pyruvate in the cytosol. chorismate pyruvate-lyase (4-hydroxybenzoate-forming) (EC 4.1.3.40), no gene assigned.
- 4-Hydroxybenzoate + Farnesylfarnesylgeraniol -> 3-Octaprenyl-4-hydroxybenzoate + PPi + H+ in the cytosol. all-trans-octaprenyl-diphosphate:4-hydroxybenzoate 3-octaprenyltransferase (EC 2.5.1.-, 2.5.1.39), no gene assigned.
- Chorismate -> Isochorismate in the cytosol. Chorismate hydroxymutase (EC 5.4.4.2, 5.4.99.6), no gene assigned.
- Isochorismate + 2-Oxoglutarate + H+ -> CO2 + 2-Succinyl-5-enolpyruvyl-6-hydroxy-3-cyclohexene-1-carboxylate in the cytosol. 2-succinyl-5-enolpyruvyl-6-hydroxy-3-cyclohexene-1-carboxylate synthase (EC 2.2.1.9), no gene assigned.
- 2-Succinyl-5-enolpyruvyl-6-hydroxy-3-cyclohexene-1-carboxylate -> SHCHC + Pyruvate in the cytosol. 2-succinyl-6-hydroxy-2,4-cyclohexadiene-1-carboxylate synthase (EC 4.2.99.20), no gene assigned.
- SHCHC -> H2O + Succinylbenzoate in the cytosol. (1R,6R)-6-hydroxy-2-succinylcyclohexa-2,4-diene-1-carboxylate hydrolyase (2-succinylbenzoate-forming) (EC 4.2.1.113), no gene assigned.
- Succinylbenzoate + ATP + CoA -> PPi + AMP + H+ + Succinylbenzoyl-CoA in the cytosol. O-Succinylbenzoate:CoA ligase (AMP-forming) (EC 6.2.1.26), no gene assigned.
- 2-Octaprenyl-6-methoxyphenol + NADPH + O2 -> H2O + NADP + H+ + 2-Octaprenyl-6-methoxy-1,4-benzoquinone in the cytosol. rxn03396 (EC 1.14.13.-), no gene assigned.
- 2-Octaprenyl-6-methoxy-1,4-benzoquinone + S-Adenosyl-L-methionine -> 2-Octaprenyl-3-methyl-6-methoxy-1,4-benzoquinone + S-Adenosyl-homocysteine + H+ in the cytosol. rxn03397_c0 (EC 2.1.1.201), no gene assigned.
- NADPH + O2 + H+ + 2-Octaprenyl-3-methyl-6-methoxy-1,4-benzoquinone -> 2-Octaprenyl-3-methyl-5-hydroxy-6-methoxy-1,4-benzoquinone + H2O + NADP in the cytosol. 2-Octaprenyl-3-methyl-6-methoxy-1,4-benzoquinone ,NADPH2:oxygen oxidoreductase (EC 1.14.13.-), no gene assigned.